GCA_010669225.1 (dienerlab/2026_strain_course): Exchange and demand reactions
Organism: an organism or community that the file does not name
182 reactions.

Boundary reactions, extracellular space, both ways: Phosphate; L-Glutamate; Heme; Mn2+; Zn2+; L-Lysine; L-Aspartate; L-Arginine; L-Glutamine; Ornithine; Choline; L-Leucine; L-Histidine; L-Proline; Co2+; L-Valine; L-Threonine; Ni2+; L-Isoleucine; fe3; H+; Uracil; XAN; Guanosine; L-Malate; Na+; L-Alanine; L-Methionine; BIOT; D-Glucose; L-Tyrosine; L-Serine; NH3; Pyruvate; N-Acetyl-D-glucosamine; Neu5Ac; Acetate; D-Alanine; L-Arabinose; L-Asparagine; Ca2+; CELB; Cu2+; Fe2+; Formate; D-Fructose; Fumarate; Galactose; GLUM; GLCN; Glycine; K+; Maltose; D-Mannose; Melibiose; D-Mannitol; Melitose; L-Rhamnose; Sulfate; Succinate; Sucrose; L-Tryptophan; Xylose; L-Fucose; ddca; Myristic acid; Palmitate; ocdca; octadecenoate; LACT; Mg; Glycerol; D-Arabinose; Oxalate; Menaquinone 7; Folate; H2O; CO2; O2; Urea; Acetaldehyde; Ethanol; Formaldehyde; H2S; H2; indol; Molybdate; Nitrous oxide; Methanol; 2-Oxoglutarate; GSH; Glycerol-3-phosphate; Cl-; D-Ribose; Putrescine; Nicotinamide; Citrate; L-Lactate; Adenosine; Chorismate; Riboflavin; D-Lactate; Inosine; Spermidine; Thiamin; Siroheme; PAN; TRHL; Stachyose; Phenylalanine; 1,2-Diacyl-sn-glycerol dioctadecanoyl.

Boundary reactions, extracellular space, leaves the system: BET; Ferrichrome; L-Cysteine; L-Phenylalanine; Cd2+; GABA; D-Glucarate; L-Inositol; Propionate; Puromycin; Sorbitol; D-Serine; Butyrate; Decanoate; tetradecenoate; hexadecenoate; Hexanoate; octanoate; D-Galactonate; Hg2+; L-Idonate; Pb; Benzoate; Xylitol; Itaconate; NAD; mql7; methymenaquinol 7; methylmenaquinone 7; Clavulanate; GTP; Deoxycholate; Maltotridecaose-e0; Maltooctaose-e0; Maltohexaose-e0; Maltoundecaose-e0; 6-deoxy-6-sulfo-D-glucopyranose; Cellulose-e0; Xylan-b-1-4-e0; Glycogen; Amylotriose; 5-Methylthio-D-ribose; (R)-1,2-Propanediol; 1,2-Propanediol; HCN; DMSO; Methyl sulfide; D-Glyceraldehyde; H2O2; NO; Propanal; (CH3)3NO; MTTL; Methane; CO; N2; hn; n-Butanol; Acetone; 1,3-Propanediol; Skatole; N-Acetyl-D-chondrosamine; L-Lyxitol; Ribitol; NADP; Xanthosine; Maltotetraose; Agmatine; kdo2-lipid a.

Boundary reactions, cytosol, leaves the system: p-Cresol; Biomass.